Vitamin B12 metabolism in Homo sapiens
Subsystem of ecModel_batch (SysBioChalmers/EnzymeConstrained_humanModels), a genome-scale metabolic model of Homo sapiens. It holds 15 reactions and 2 genes.

1. HMR_8613
   2 aquacob(III)alamin + H+ + NADH -> 2 cob(II)alamin + 2 H2O + NAD+  (cytosol)

2. (arm)
   ATP + cob(II)alamin + H+ -> pmet_HMR_8615  (mitochondria)
   Genes: MMAB or ENSG00000151611

3. (No1)
   pmet_HMR_8615 [mitochondria] + 9.3339e-07 prot_Q96EY8 [extracellular] -> cob(I)alamin [mitochondria] + triphosphate [mitochondria]
   Genes: MMAB

4. (arm)
   ATP + cob(I)alamin + H+ -> pmet_HMR_8616  (mitochondria)
   Genes: MMAB or ENSG00000151611

5. (No1)
   9.3339e-07 prot_Q96EY8 [extracellular] + pmet_HMR_8616 [mitochondria] -> cobamide-coenzyme [mitochondria] + triphosphate [mitochondria]
   Genes: MMAB

6. (reversible) (arm)
   cobamide-coenzyme + triphosphate -> pmet_HMR_8616_REV  (mitochondria)
   Genes: MMAB or ENSG00000151611

7. (reversible) (No1)
   9.3339e-07 prot_Q96EY8 [extracellular] + pmet_HMR_8616_REV [mitochondria] -> ATP [mitochondria] + cob(I)alamin [mitochondria] + H+ [mitochondria]
   Genes: MMAB

8. Cob(I)Alamin Adenosyltransferase, Mitochondrial (No1)
   ATP [mitochondria] + cob(I)alamin [mitochondria] + H+ [mitochondria] + 2.1368e-06 prot_Q8IVH4 [extracellular] -> cobamide-coenzyme [mitochondria] + triphosphate [mitochondria]
   Genes: ENSG00000151611

9. Cob(I)Alamin Adenosyltransferase, Mitochondrial (reversible) (No1)
   cobamide-coenzyme [mitochondria] + triphosphate [mitochondria] + 2.1204e-06 prot_Q8IVH4 [extracellular] -> ATP [mitochondria] + cob(I)alamin [mitochondria] + H+ [mitochondria]
   Genes: ENSG00000151611

10. (reversible) (arm)
   cob(I)alamin + triphosphate -> pmet_HMR_8615_REV  (mitochondria)
   Genes: MMAB or ENSG00000151611

11. (reversible) (No1)
   9.3339e-07 prot_Q96EY8 [extracellular] + pmet_HMR_8615_REV [mitochondria] -> ATP [mitochondria] + cob(II)alamin [mitochondria] + H+ [mitochondria]
   Genes: MMAB

12. (reversible) (No2)
   2.1204e-06 prot_Q8IVH4 [extracellular] + pmet_HMR_8615_REV [mitochondria] -> ATP [mitochondria] + cob(II)alamin [mitochondria] + H+ [mitochondria]
   Genes: ENSG00000151611

13. (reversible) (No2)
   2.1204e-06 prot_Q8IVH4 [extracellular] + pmet_HMR_8616_REV [mitochondria] -> ATP [mitochondria] + cob(I)alamin [mitochondria] + H+ [mitochondria]
   Genes: ENSG00000151611

14. (No2)
   2.1368e-06 prot_Q8IVH4 [extracellular] + pmet_HMR_8616 [mitochondria] -> cobamide-coenzyme [mitochondria] + triphosphate [mitochondria]
   Genes: ENSG00000151611

15. (No2)
   pmet_HMR_8615 [mitochondria] + 2.1368e-06 prot_Q8IVH4 [extracellular] -> cob(I)alamin [mitochondria] + triphosphate [mitochondria]
   Genes: ENSG00000151611